bin_010 (David-Lee86/min-com-choc): gondoate biosynthesis (anaerobic)
Organism: an organism or community that the file does not name
4 reactions and 8 genes.

reaction | equation | compartment | EC | gene rule | PMID
RXN-16629 | an oleoyl-[acp] + a malonyl-[acp] + H+ -> an (11Z)-3-oxo-icos-11-enoyl-[acp] + a soluble [acyl-carrier protein] + CO2 | cytosol | - | bin_010_contig18_69321_70376_+ | -
RXN-16630 | an (11Z)-3-oxo-icos-11-enoyl-[acp] + NADPH + H+ -> a (3R,11Z)-3-hydroxy-icos-11-enoyl-[acp] + NADP+ | cytosol | - | (bin_010_contig18_68030_68473_+) or (bin_010_contig18_67734_67916_+) or (bin_010_contig21_154028_154759_-) | -
RXN-16631 | a (3R,11Z)-3-hydroxy-icos-11-enoyl-[acp] -> a (2E,11Z)-icosa-2,11-dienoyl-[acp] + H2O | cytosol | - | bin_010_contig13_155051_155527_+ | -
RXN-16632 | a (2E,11Z)-icosa-2,11-dienoyl-[acp] + NADH + H+ -> a gondoyl-[acp] + NAD+ | cytosol | - | (bin_010_contig18_98499_99242_-) or (bin_010_contig18_121772_122176_-) or (bin_010_contig18_121177_121545_-) | -